One subsystem of GCF_020709465.1 (pascalaldo/bigg_models_data), a genome-scale metabolic model of an organism or community that the file does not name: 5 reactions and 1 gene.
The model file names no subsystems; reactions are grouped by the subsystem or pathway that their identifiers have in BiGG, VMH, KEGG or MetaCyc, so a group may be only a fragment of its pathway.

reaction | equation | compartment | EC | gene rule | PMID
Beta Alaninamide amidohydrolase | Beta Alaninamide + H2O => Beta-Alanine + Ammonium | cytosol | - | CLOINNGCF_020709465_14740 | -
Beta alanine L alanine dipeptidase | Beta alanylL alanine + H2O => D-Alanine + L-Alanine | cytosol | - | CLOINNGCF_020709465_14740 | -
Beta alanine beta alanine dipeptidase | Beta alanyl beta alanine + H2O => 2 D-Alanine | cytosol | - | CLOINNGCF_020709465_14740 | -
Beta alanine L glycine dipeptidase | Beta alanylL glycine + H2O => D-Alanine + Glycine | cytosol | - | CLOINNGCF_020709465_14740 | -
Beta alanine L leucine dipeptidase | Beta alanylL leucine + H2O => D-Alanine + L-Leucine | cytosol | - | CLOINNGCF_020709465_14740 | -

Subsystem: Alternate Carbon and Nitrogen source, Dipeptide Metabolism